Path2Models BMID000000141921: Tryptophan metabolism
Organism: Butyrivibrio proteoclasticus (strain ATCC 51982 / DSM 14932 / B316)
7 reactions and 6 genes.
The model assigns no subsystems; reactions are grouped by the KEGG pathway of their KEGG reaction, so a group may be only a fragment of its pathway. Arrows are two-way because the pipeline did not curate directions.

1. Acetyl-CoA:acetyl-CoA C-acetyltransferase, EC 2.3.1.16, 2.3.1.9
   CoA + acetoacetyl-CoA(4-) <=> 2 acetyl-CoA(4-)  (intracellular)
   Genes: bpr_I2475 or bpr_I2488

2. 5-hydroxyindoleacetaldehyde:oxygen oxidoreductase, EC 1.2.3.1
   H(+) + (5-hydroxyindol-3-yl)acetate + hydrogen peroxide <=> (5-hydroxyindol-3-yl)acetaldehyde + H2O + dioxygen  (intracellular)
   Genes: bpr_I1005

3. 5-Hydroxyindoleacetaldehyde:NAD+ oxidoreductase, EC 1.2.1.3
   2 H(+) + NADH(2-) + (5-hydroxyindol-3-yl)acetate <=> (5-hydroxyindol-3-yl)acetaldehyde + H2O + NAD(+)  (intracellular)
   Genes: bpr_I1005

4. Indole-3-acetaldehyde:NAD+ oxidoreductase, EC 1.2.1.3
   H2O + indole-3-acetaldehyde + NAD(+) <=> 2 H(+) + NADH(2-) + indole-3-acetate  (intracellular)
   Genes: bpr_I1005

5. Indole-3-acetamide amidohydrolase, EC 3.5.1.4
   H2O + indole-3-acetamide <=> NH4(+) + indole-3-acetate  (intracellular)
   Genes: MetaCyc_GHKV_2165_MONOMER

6. (S)-3-Hydroxybutanoyl-CoA:NAD+ oxidoreductase, EC 1.1.1.157, 1.1.1.211, 1.1.1.35
   H(+) + NADH(2-) + acetoacetyl-CoA(4-) <=> (S)-3-hydroxybutanoyl-CoA(4-) + NAD(+)  (intracellular)
   Genes: bpr_I2486

7. (S)-3-Hydroxybutanoyl-CoA hydro-lyase, EC 4.2.1.-, 4.2.1.116, 4.2.1.17, 4.2.1.55
   H2O + crotonoyl-CoA(4-) <=> (S)-3-hydroxybutanoyl-CoA(4-)  (intracellular)
   Genes: bpr_I2487